One subsystem of DatasetS2_GS_v3 (QCSB/FEM_GEM), a genome-scale metabolic model of Geobacter sulfurreducens PCA: 3 reactions and 3 genes.
The model file names no subsystems; reactions are grouped by the subsystem or pathway that their identifiers have in BiGG, VMH, KEGG or MetaCyc, so a group may be only a fragment of its pathway.

reaction | equation | compartment | EC | gene rule | PMID
malic enzyme (NADP) | NADP+ + L-Malate → NADPH + Pyruvate + CO2 | cytosol | 1.1.1.40 | GSU1700 | -
inorganic diphosphatase | H2O + Diphosphate → H+ + 2 Phosphate | cytosol | 3.6.1.1 | GSU2975 | -
phosphoenolpyruvate carboxykinase | ATP + Oxaloacetate → ADP + CO2 + Phosphoenolpyruvate | cytosol | 4.1.1.49 | GSU3385 | -

Subsystem: Anaplerotic Reactions